One subsystem of Path2Models BMID000000141380, a genome-scale metabolic model of Granulicella tundricola MP5ACTX9: 8 reactions and 5 genes.
The model assigns no subsystems; reactions are grouped by the KEGG pathway of their KEGG reaction, so a group may be only a fragment of its pathway. Arrows are two-way because the pipeline did not curate directions.

1. 5,6-Dihydrouracil amidohydrolase, EC 3.5.2.2
   H2O + 5,6-dihydrouracil <=> H(+) + N-carbamoyl-beta-alaninate  (intracellular)
   Genes: AciX9_0260

2. 4-aminobutanal:NAD+ 1-oxidoreductase, EC 1.2.1.-, 1.2.1.19, 1.2.1.3
   H2O + 4-ammoniobutanal + NAD(+) <=> 2 H(+) + NADH(2-) + 4-aminobutanoate  (intracellular)
   Genes: AciX9_2779

3. 3-Oxopropanoate:NAD+ oxidoreductase (decarboxylating, CoA-acetylating), EC 1.2.1.-, 1.2.1.18, 1.2.1.27
   CoA + 3-oxopropanoate + NAD(+) <=> NADH(2-) + CO(2) + acetyl-CoA(4-)  (intracellular)
   Genes: AciX9_0254

4. 3-Oxopropanoate:NADP+ oxidoreductase (decarboxylating, CoA-acetylating), EC 1.2.1.-, 1.2.1.18
   CO(2) + acetyl-CoA(4-) + NADPH <=> CoA + 3-oxopropanoate + NADP(+)  (intracellular)
   Genes: AciX9_0254

5. beta-alanine:2-oxoglutarate aminotransferase, EC 2.6.1.19, 2.6.1.55
   3-oxopropanoate + L-glutamate <=> beta-alanine zwitterion + 2-oxoglutarate  (intracellular)
   Genes: AciX9_0258

6. (R)-Pantoate:beta-alanine ligase (AMP-forming), EC 6.3.2.1
   H(+) + diphosphate(3-) + AMP + (R)-pantothenate <=> beta-alanine zwitterion + ATP + (R)-pantoate  (intracellular)
   Genes: AciX9_0164

7. 3-aminopropanal:NAD+ oxidoreductase, EC 1.2.1.-, 1.2.1.19, 1.2.1.3, 1.2.1.5, 1.2.1.8
   H2O + 3-ammoniopropanal + NAD(+) <=> 2 H(+) + NADH(2-) + beta-alanine zwitterion  (intracellular)
   Genes: AciX9_2779

8. L-Alanine:3-oxopropanoate aminotransferase, EC 2.6.1.18
   3-oxopropanoate + L-alanine zwitterion <=> beta-alanine zwitterion + pyruvate  (intracellular)
   Genes: AciX9_0258

Subsystem: beta-Alanine metabolism